2702.151 (emmamglass/bacterialvaginosis_interactions): Reactions with no subsystem
Organism: Gardnerella vaginalis
83 reactions and 40 genes.
Identifiers like geq:CG018_04705 are KEGG genes, often of other species, which seem to stand in for this genome's matching genes.

- Selenomethionine + H2O + ATP ⇌ Se-Adenosylselenomethionine + Phosphate + PPi + H+ in the cytosol. Atp:L-Selenomethione S-Adenosyltransferase (EC 2.5.1.6), encoded by geq:CG018_04705 or gva:HMPREF0424_0913.
- CTP + tRNA with a 3' cytidine ⇌ tRNA with a 3' CC + PPi + H+ in the cytosol. CTP:tRNA cytidylyltransferase (EC 2.7.7.72), encoded by chu:CHU_2535.
- tRNA with a 3' CC + ATP ⇌ tRNA with a 3' CCA end + PPi + H+ in the cytosol. ATP:tRNA adenylyltransferase (EC 2.7.7.72), encoded by chu:CHU_2535.
- N-Acetylmuramoyl-Ala + H2O ⇌ N-Acetyl-D-muramoate + L-Alanine in the cytosol. N-Acetylmuramoyl-Ala amidohydrolase (EC 3.5.1.28), encoded by lagl:BEN83_03485 or aur:HMPREF9243_1865 or cth:Cthe_0605.
- L-ala-L-leu + H2O ⇌ L-Alanine + L-Leucine in the cytosol. aminopeptidase (ala-leu), no gene assigned.
- L-ala-L-his + H2O ⇌ L-Histidine + L-Alanine in the cytosol. aminopeptidase (ala-his), no gene assigned.
- L-met-L-ala + H2O ⇌ L-Alanine + L-Methionine in the cytosol. aminopeptidase (met-ala), no gene assigned.
- 0.5 L-Alanine + 0.25 L-Arginine + 0.5 L-Asparagine + 0.5 L-Aspartate + 0.05 L-Cysteine + 0.25 L-Glutamine + 0.5 L-Glutamate + 0.5 Glycine + 0.05 L-Histidine + 0.5 L-Isoleucine + 0.5 L-Leucine + 0.5 L-Lysine + 0.25 L-Methionine + 0.5 L-Phenylalanine + 0.25 L-Proline + 0.5 L-Serine + 0.5 L-Threonine + 0.05 L-Tryptophan + 0.25 L-Tyrosine + 0.5 L-Valine + H2O + 20 ATP → Protein biosynthesis + 20 ADP + 20 Phosphate in the cytosol. Protein biosynthesis, no gene assigned.
- 0.4 Protein biosynthesis + 0.15 RNA transcription + 0.05 DNA replication + 0.05 Lipid + 0.2 Cell Wall polymer + 0.2 Cofactor Pool + 20 H2O + 20 ATP → Biomass + 20 ADP + 20 Phosphate in the cytosol. Biomass Reaction, no gene assigned.
- L-ala-L-gln + H2O ⇌ L-Alanine + L-Glutamine in the cytosol. aminopeptidase (ala-gln), no gene assigned.
- UDP-L-arabinofuranose ⇌ UDP-L-arabinose in the cytosol. Os03g0599800 protein (EC 5.4.99.30), encoded by lacy:A4V08_23345 or gva:HMPREF0424_1179.
- Monocarboxylic acid amide + H2O ⇌ Carboxylic acid + NH3 in the cytosol. Monocarboxylic acid amide amidohydrolase (EC 3.5.1.4), encoded by lagg:B0E33_10030 or vei:Veis_0353.
- 14 Farnesylfarnesylgeraniol + 37 1-4-Dihydroxy-2-naphthoate ⇌ 47 2dmmq7 + 27 CO2 + 14 PPi + 135 H+ in the cytosol. R05617_c, encoded by gva:HMPREF0424_0615.
- Starch ⇌ Dextrin in the cytosol. Alpha-Amylase, Amy3, Putative / 1,4-Alpha-D-Glucan Glucanohydrolase, Putative (EC 3.2.1.1), encoded by gva:HMPREF0424_0609 or gva:HMPREF0424_1294.
- Cyanoglycoside + H2O ⇌ Cyanohydrin + D-Glucose in the cytosol. Cyanoglycoside glucohydrolase (EC 3.2.1.21), encoded by noa:BKM31_32915 or now:GBF35_11770.
- Galactose + D-Glucose → LACT + H2O in the cytosol. B-Galactosidase (EC 3.2.1.108, 3.2.1.23), encoded by bbf:BBB_0459.
- H2S2O3 + O-Acetyl-L-serine + trdrd ⇌ Acetate + Sulfite + L-Cysteine + H+ + trdox in the cytosol. O3-Acetyl-L-serine acetate-lyase (adding hydrogen sulfide) (EC 2.5.1.47, 2.5.1.49), encoded by gva:HMPREF0424_0640 or pfla:Pflav_073950 or gvg:HMPREF0421_21031.
- Citrate ⇌ Acetate + Oxaloacetate in the cytosol. Citrate Oxaloacetate-Lyase (Forming Acetate From The Pro-S Carboxymethyl Group Of Citrate) (EC 4.1.3.6), no gene assigned.
- 3 H2O + NADP + H2S ⇌ NADPH + 5 H+ + Sulfite in the cytosol. Hydrogen Sulfide Nadp Oxidoreductase, no gene assigned.
- dTDPglucose ⇌ dTDP-galactose in the cytosol. dTDPglucose 4-epimerase (EC 5.1.3.2), encoded by gva:HMPREF0424_1119.
- Adenylylselenate + ATP ⇌ 3'-Phosphoadenylylselenate + ADP + H+ in the cytosol. ATP:adenylylsulfate 3'-phosphotransferase (EC 2.7.1.25), encoded by abq:ABAZ39_06030 or rpe:RPE_1761 or pcay:FRD00_13355 or azt:TSH58p_03810 or pmob:HG718_01310.
- ATP + H2CO3 + Holo-[carboxylase] ⇌ Carboxybiotin-carboxyl-carrier protein + ADP + Phosphate + H+ in the cytosol. biotin carboxylase (EC 6.3.4.14), encoded by gva:HMPREF0424_1199.
- 2 GTP ⇌ cdiGMP + 2 PPi + 2 H+ in the cytosol. Pled (EC 2.7.7.65), encoded by wsu:WS0344 or cpaf:C6V80_04745 or bmx:BMS_2753 or pcay:FRD00_28285 or gba:J421_2715 or mbu:Mbur_1899.
- ATP + D-Fructose ⇌ ADP + H+ + D-fructose-6-phosphate in the cytosol. Fructokinase (EC 2.7.1.1, 2.7.1.4), encoded by gva:HMPREF0424_0462.
- Base Q + tRNA guanine ⇌ tRNA queuine + Guanine in the cytosol. tRNA-guanine:queuine tRNA-ribosyltransferase (EC 2.4.2.29), encoded by gva:HMPREF0424_1343.
- ATP + N-Acetyl-beta-D-glucosamine ⇌ 2-acetamido-2-deoxy-1-O-phosphonato-alpha-D-glucopyranose + ADP + H+ in the cytosol. ATP:N-acetyl-D-glucosamine 1-phosphotransferase (EC 2.7.1.162), encoded by mro:MROS_1678.
- 2-Hydroxyethyl-ThPP + Pyruvate ⇌ (2S)-2-hydroxy-2-methyl-3-oxobutanoate + TPP in the cytosol. (S)-2-Acetolactate pyruvate-lyase (carboxylating) (EC 2.2.1.6), encoded by gva:HMPREF0424_1043.
- 2-Oxobutyrate + 2-Hydroxyethyl-ThPP ⇌ 2-Aceto-2-hydroxybutanoate + TPP in the cytosol. (S)-2-Aceto-2-hydroxybutanoate pyruvate-lyase (carboxylating) (EC 2.2.1.6), encoded by gva:HMPREF0424_1043.
- Pyruvate + 2-Hydroxyethyl-ThPP ⇌ TPP + ALCTT in the cytosol. 2-Acetolactate pyruvate-lyase (carboxylating) (EC 2.2.1.6), encoded by gva:HMPREF0424_1043.
- FAD + L-Aspartate + Glycerone-phosphate → FADH2 + Quinolinate + 2 H2O + Phosphate + H+ in the cytosol. L-aspartate oxidase, no gene assigned.
- H+ + 5 PRPP + 3 Quinolinate → 6 PPi + 13 CO + 3 Nicotinate ribonucleotide in the cytosol. Nicotinate Nucleotide Pyrophosphate Phosphoribosyltransferase Carboxylating, no gene assigned.
- 12 Reduced-ferredoxins + 40 H2O + 40 ATP + N2 ⇌ 12 Oxidized-ferredoxins + 40 ADP + 40 Phosphate + 2 NH3 + 26 H+ + 3 H2 in the cytosol. rxn41598_c (EC 1.18.6.2), no gene assigned.
- Acetyl-CoA + Glycine + H2 → CoA + L-Threonine in the cytosol. Threonine dehydrogenase, no gene assigned.
- 1,2-Diacyl-sn-glycerol dihexadecanoyl + UDP-glucose ⇌ Monoglucosyl-1,2 dipalmitoylglycerol + UDP in the cytosol. palmitoyl-UDP-glucosyltransferase (monoglucosyl), no gene assigned.
- 0.005 Diglucosyl-1,2 dipalmitoylglycerol + 0.005 Diglucosyl-1,2 dimyristoylglycerol + 0.005 Monoglucosyl-1,2 dimyristoylglycerol + 0.005 Phosphatidylglycerophosphate ditetradecanoyl + 0.005 Phosphatidylglycerophosphate dihexadecanoyl + 0.005 Phosphatidylglycerol dioctadecanoyl + 0.005 Monoglucosyl-1,2 dipalmitoylglycerol → Lipid in the cytosol. Lipid composition, no gene assigned.
- UDP-glucose + Monoglucosyl-1,2 dipalmitoylglycerol ⇌ UDP + Diglucosyl-1,2 dipalmitoylglycerol in the cytosol. palmitoyl-UDP-glucosyltransferase (diglucosyl), no gene assigned.
- CDP-1,2-dihexadecanoylglycerol + Glycerol-3-phosphate ⇌ Phosphatidylglycerophosphate dihexadecanoyl + CMP in the cytosol. Phosphatidylglycerol synthase (n-C16:0) (EC 2.7.8.5), no gene assigned.
- UTP + Sedoheptulose7-phosphate ⇌ UDP + H+ + Sedoheptulose 1,7-bisphosphate in the cytosol. UTP:Sedoheptulose 7-phosphate 1-phosphotransferase (EC 2.7.1.11), no gene assigned.
- ProtoporphyrinogenIX ⇌ 6 H+ + Protoporphyrin in the cytosol. protoporphyrinogen oxidase anaerobic, no gene assigned.
- 3 O2 + 6 H+ + ProtoporphyrinogenIX ⇌ 6 H2O + Protoporphyrin in the cytosol. Protoporphyrinogen oxidase (EC 1.3.3.4), no gene assigned.
- Isopentenyldiphosphate + Farnesylfarnesylgeraniol → Solanesyl diphosphate + PPi + H+ in the cytosol. (E)-Octaprenyl-Diphosphate:Isopentenyl-Diphosphate Octaprenyltranstransferase (EC 2.5.1.-, 2.5.1.84, 2.5.1.85), no gene assigned.
- Isopentenyldiphosphate + Solanesyl diphosphate → (2E,6E,10E,14E,18E,22E,26E,30E,34E)-3,7,11,15,19,23,27,31,35,39-decamethyltetraconta-2,6,10,14,18,22,26,30,34,38-decaen-1-yl diphosphate + PPi + H+ in the cytosol. OPPSYN-RXN (EC 2.5.1.-), no gene assigned.
- Isopentenyldiphosphate + (2E,6E,10E,14E,18E,22E,26E,30E,34E)-3,7,11,15,19,23,27,31,35,39-decamethyltetraconta-2,6,10,14,18,22,26,30,34,38-decaen-1-yl diphosphate → PPi + H+ + Bactoprenyl diphosphate in the cytosol. undecaprenyl-diphosphate synthase, no gene assigned.
- (E,E,E,E,E,E,E,Z,Z) Decaprenyl diphosphate + Isopentenyldiphosphate ⇌ PPi + H+ + Bactoprenyl diphosphate in the cytosol. undecaprenyl-diphosphate synthase, no gene assigned.
- Undecaprenyl-diphospho-N-acetylmuramoyl-(N-acetylglucosamine)-L-alanyl-gamma-D-glutamyl-L-lysyl-D-alanyl-D-alanine + Undecaprenyl-diphospho-N-acetylmuramoyl--N-acetylglucosamine-L-ala-D-glu-meso-2-6-diaminopimeloyl-D-ala-D-ala + 4 ATP + H2O → generic peptidoglycan (mass) + Bactoprenyl diphosphate + 0.5 D-Alanine + 4 ADP + 4 Phosphate in the cytosol. Peptidoglycan synthesis, no gene assigned.
- UDP-N-acetylmuramoyl-L-alanyl-D-gamma-glutamyl-meso-2,6-diaminopimelate-D-alanine + H2O ⇌ D-Alanine + UDP-N-acetylmuramoyl-L-alanyl-D-gamma-glutamyl-meso-2-6-diaminopimelate in the cytosol. UDP-N-acetylmuramoyl-L-alanyl-D-gamma-glutamyl-meso-2,6-diaminopimelate-D-alanine L,D-carboxypeptidase, no gene assigned.
- 0.05 Teichoic acid + 1.5 generic peptidoglycan (mass) → Cell Wall polymer in the cytosol. Gram positive cell wall biosynthesis, no gene assigned.
- CDP-1,2-dihexadecanoylglycerol + H2O ⇌ 1,2-dihexadecanoyl-sn-glycerol 3-phosphate + CMP + H+ in the cytosol. CDP-Diacylglycerol pyrophostatase (n-C16:0) (EC 3.6.1.26), no gene assigned.
- Palmitoyl-CoA + 1-hexadecanoyl-sn-glycerol 3-phosphate ⇌ CoA + 1,2-dihexadecanoyl-sn-glycerol 3-phosphate in the cytosol. palmitoyl-1-acylglycerol-3-phosphate O-acyltransferase (EC 2.3.1.51), no gene assigned.
- ATP + 1,2-Diacyl-sn-glycerol dihexadecanoyl ⇌ ADP + 1,2-dihexadecanoyl-sn-glycerol 3-phosphate in the cytosol. diacylglycerol kinase (n-C16:0) (EC 2.7.1.107), no gene assigned.
- L-Prolinylglycine + H2O → Glycine + 2 H+ + L-Proline in the cytosol. aminopeptidase (pro-gly) (EC 3.4.11.2), no gene assigned.
- H2O + CoA → Adenosine 3-5-bisphosphate + 2 H+ + Phosphopantetheine in the cytosol. acyl carrier protein synthase, mitochondrial, no gene assigned.
- Adenosine 3-5-bisphosphate + H2O → Phosphate + AMP in the cytosol. 3'(2'),5'-BISPHOSPHATE-NUCLEOTIDASE-RXN (EC 3.1.3.7), encoded by gva:HMPREF0424_0442 or dal:Dalk_2742 or kst:KSMBR1_2007.
- CDP-1,2-ditetradecanoylglycerol + Glycerol-3-phosphate ⇌ Phosphatidylglycerophosphate ditetradecanoyl + CMP in the cytosol. Phosphatidylglycerol synthase (n-C14:0) (EC 2.7.8.5), no gene assigned.
- Ornithine + p-hydroxyphenylpyruvate ⇌ L-Tyrosine + L-Glutamate5-semialdehyde in the cytosol. Ornithine Ketoacid Aminotransferase (EC 2.6.1.13), no gene assigned.
- H2O + 1.5 O2 + Phosphate + Pyruvate + H+ ⇌ CO2 + 2 H2O2 + Acetylphosphate in the cytosol. Pyruvate Oxidase (2), no gene assigned.
- Myristoyl-CoA + Glycerol-3-phosphate ⇌ 1-tetradecanoyl-sn-glycerol 3-phosphate + CoA in the cytosol. myristoyl-glycerol-3-phosphate O-acyltransferase (EC 2.3.1.15), no gene assigned.
- H+ + Myristoyl-CoA + 1-tetradecanoyl-sn-glycerol 3-phosphate ⇌ CoA + 1,2-ditetradecanoyl-sn-glycerol 3-phosphate in the cytosol. myristoyl-1-acylglycerol-3-phosphate O-acyltransferase (EC 2.3.1.51), no gene assigned.
- CDP-1,2-ditetradecanoylglycerol + H2O ⇌ 1,2-ditetradecanoyl-sn-glycerol 3-phosphate + CMP + H+ in the cytosol. CDP-Diacylglycerol pyrophostatase (n-C14:0) (EC 3.6.1.26), no gene assigned.
- 1,2-Diacyl-sn-glycerol ditetradecanoyl + ATP ⇌ ADP + 1,2-ditetradecanoyl-sn-glycerol 3-phosphate in the cytosol. diacylglycerol kinase (n-C14:0) (EC 2.7.1.107), no gene assigned.
- H+ + Glycerol-3-phosphate + Palmitoyl-CoA ⇌ 1-hexadecanoyl-sn-glycerol 3-phosphate + CoA in the cytosol. Glycerol-3-Phosphate: Acyl-Coa Acyltransferase (16:0) (EC 2.3.1.15), no gene assigned.
- N-Acetyl-beta-D-mannosaminyl-1,4-N-acetyl-D- glucosaminyldiphosphoundecaprenol + CDPglycerol → Teichoic acid + CMP in the cytosol. Teichoic acid biosynthesis, no gene assigned.
- NADPH + O2 + 2 H+ + Myristoyl-CoA ⇌ Tetradecenoyl-CoA + 2 H2O + NADP in the cytosol. Myristicoyl-CoA desaturase (n-C14:0CoA -> n-C14:1CoA), no gene assigned.
- 6 H2O + 6 NAD + 5 O2 + 6 CoA + Tetradecenoyl-CoA ⇌ 6 NADH + 7 Acetyl-CoA + 5 H2O2 + 7 H+ in the cytosol. Fatty acid oxidation (double bond on odd num. carbon), peroxisomal, no gene assigned.
- 0.005 Na+ + 0.005 Ca2+ + 0.005 K+ + 0.005 BIOT + 0.005 PAN + 0.005 Pyridoxol + 0.005 Folate + 0.005 Nicotinamide + 0.005 ABEE + 0.005 Riboflavin + 0.005 Thiamin + 0.005 Co2+ + 0.005 Mn2+ + 0.005 Mg + 0.005 Fe2+ + 0.005 Cl- + 0.005 Acetyl-CoA + 0.0005 CoA + 0.0005 FAD + 0.005 NAD + 0.005 NADH + 0.005 NADP + 0.005 NADPH + 0.005 ATP + 0.005 ADP + 0.5 Phosphate + 0.005 PPi + 0.005 GTP + 0.005 GDP → Cofactor Pool in the cytosol. Cofactor Pool, no gene assigned.
- Lignoceroyl-CoA + 3 H2O + 3 NAD + 3 O2 + 3 CoA ⇌ 3 NADH + 3 Acetyl-CoA + 3 H2O2 + 3 H+ + strcoa in the cytosol. fatty acid oxidation (tetradecansoyl-CoA), peroxisomal, no gene assigned.
- strcoa + 1-octadecanoyl-sn-glycerol 3-phosphate + H+ ⇌ 1,2-dioctadecanoyl-sn-glycerol 3-phosphate + CoA in the cytosol. stearoyl-1-acylglycerol-3-phosphate O-acyltransferase (EC 2.3.1.51), no gene assigned.
- cardiolipin tetraoctadecanoyl + H2O ⇌ 1,2-dioctadecanoyl-sn-glycerol 3-phosphate + Phosphatidylglycerol dioctadecanoyl in the cytosol. cardiolipin hydrolase (periplasm, n-C18:0), no gene assigned.
- 2 Phosphatidylglycerol dioctadecanoyl ⇌ cardiolipin tetraoctadecanoyl + Glycerol in the cytosol. cardiolipin synthase (periplasmic, n-C18:0), no gene assigned.
- 3 H2O + Selenide + 6 Oxidizedferredoxin ⇌ 7 H+ + Selenite + 6 Reducedferredoxin in the cytosol. Hydrogen-sulfide:ferredoxin oxidoreductase (EC 1.8.7.1), no gene assigned.
- 3 H2O + 3 NADPH + Selenide ⇌ 3 NADP + 10 H+ + Selenite in the cytosol. Hydrogen selenide:NADP+ oxidoreductase (EC 1.8.1.2), no gene assigned.
- H2O [extracellular] + 3 Na+ [extracellular] + ATP [cytosol] + 2 K+ [extracellular] ⇌ ADP [cytosol] + Phosphate [cytosol] + H+ [cytosol] + 2 K+ [cytosol] + 3 Na+ [cytosol]. Sodium Pump (EC 3.6.3.9, 7.2.2.l), no gene assigned.
- L-alanine-D-glutamate-meso-2,6-diaminoheptanedioate-D-alanine + ATP + UDP-MurNAc ⇌ ADP + Phosphate + H+ + UDP-N-acetylmuramoyl-L-alanyl-D-gamma-glutamyl-meso-2,6-diaminopimelate-D-alanine in the cytosol. UDP-N-acetylmuramate:L-alanyl-gamma-D-glutamyl-meso-diaminopimelate-D-alanine ligase, no gene assigned.
- H2O + ATP + 2 NAD + H2S + Dethiobiotin → 2 NADH + PPi + AMP + 3 H+ + BIOT in the cytosol. Biotin synthase, no gene assigned.
- 0.5 CTP + 0.5 UTP + 2 ATP + 0.5 GTP + H2O → RNA transcription + 2 ADP + 2 Phosphate + PPi in the cytosol. RNA transcription, no gene assigned.
- dATP + 0.5 dCTP + TTP + 0.5 dGTP + 4 ATP + H2O → DNA replication + 4 ADP + 4 Phosphate + PPi in the cytosol. DNA replication, no gene assigned.
- H2O + Fructoselysine 6-phosphate ⇌ L-Lysine + 6-O-phosphonato-alpha-D-glucopyranose in the cytosol. R08125 (EC 3.5.-.-), no gene assigned.
- NADP + 6-O-phosphonato-alpha-D-glucopyranose ⇌ NADPH + H+ + 6-phospho-D-glucono-1-5-lactone in the cytosol. Glucose 6-Phosphate Dehydrogenase (G6P-A) (EC 1.1.1.49), encoded by gva:HMPREF0424_0185.
- ADP + GTP + H+ ⇌ H2O + Phosphate + AppppA in the cytosol. 5',5'''-P-1,P-4-tetraphosphate phosphorylase, no gene assigned.
- 7 Isopentenyldiphosphate + Farnesyldiphosphate ⇌ 7 PPi + 7 H+ + (E,E,E,E,E,E,E,Z,Z) Decaprenyl diphosphate in the cytosol. Decaprenyl diphosphate synthase, no gene assigned.
- UDP-glucose + 1,2-Diacyl-sn-glycerol ditetradecanoyl ⇌ UDP + Monoglucosyl-1,2 dimyristoylglycerol in the cytosol. myristoyl-UDP-glucosyltransferase (monoglucosyl), no gene assigned.
- UDP-glucose + Monoglucosyl-1,2 dimyristoylglycerol ⇌ UDP + Diglucosyl-1,2 dimyristoylglycerol in the cytosol. myristoyl-UDP-glucosyltransferase (diglucosyl), no gene assigned.
- ATP + CoA + tetracosanoate → Lignoceroyl-CoA + PPi + AMP + H+ in the cytosol. fatty-acid--CoA ligase (n-C24:0), peroxisomal, no gene assigned.